L-leucine degradation I in an organism or community that the file does not name
Subsystem of filtered-Reactions.tbl (DriesClose/Validation-PaRMMoSaHN), a genome-scale metabolic model of an organism or community that the file does not name. It holds 6 reactions and 9 genes.

1. L-Leucine:2-oxoglutarate aminotransferase, EC 2.6.1.42
   2-Oxoglutarate + L-Leucine ⇌ L-Glutamate + 4MOP  (cytosol)
   Genes: EGBHEG_18735

2. L-Valine:2-oxoglutarate aminotransferase, EC 2.6.1.42
   2-Oxoglutarate + L-Valine ⇌ L-Glutamate + 3-Methyl-2-oxobutanoate  (cytosol)
   Genes: EGBHEG_18735

3. L-Isoleucine:2-oxoglutarate aminotransferase, EC 2.6.1.42
   2-Oxoglutarate + L-Isoleucine ⇌ L-Glutamate + 3MOP  (cytosol)
   Genes: EGBHEG_18735

4. (S)-3-Hydroxy-3-methylglutaryl-CoA hydro-lyase (trans-3-methylglutaconyl-CoA-forming), EC 4.2.1.18
   HMG-CoA ⇌ H2O + 3-Methylglutaconyl-CoA  (cytosol)
   Genes: EGBHEG_23555

5. 3-Methylbutanoyl-CoA:(acceptor) 2,3-oxidoreductase, EC 1.3.8.4
   H+ + FAD + Isovaleryl-CoA → FADH2 + Dimethylacryloyl-CoA  (cytosol)
   Genes: EGBHEG_05725 or EGBHEG_11625 or EGBHEG_14245 or EGBHEG_23550

6. 3-Methylcrotonoyl-CoA:carbon-dioxide ligase (ADP-forming), EC 6.4.1.4
   ATP + H2CO3 + Dimethylacryloyl-CoA → Phosphate + H+ + ADP + 3-Methylglutaconyl-CoA  (cytosol)
   Genes: EGBHEG_05000 or EGBHEG_06090 or EGBHEG_18910

Genes: EGBHEG_18735, EGBHEG_23555, EGBHEG_05725, EGBHEG_11625, EGBHEG_14245, EGBHEG_23550, EGBHEG_05000, EGBHEG_06090, EGBHEG_18910